A KEGG organism pathway
Organism: Acinetobacter sp. DUT-2 (Prokaryotes > Bacteria > other Gammaproteobacteria > Acinetobacter)
Derived from the reference map by orthology, which does not show that the pathway is active here.
Only part of this genome's gene assignments is listed here.

Genes
- A0J50_02120: DNA-directed RNA polymerase subunit alpha [K03040; EC 2.7.7.6]
- A0J50_16065: DNA-directed RNA polymerase subunit beta' [K03046; EC 2.7.7.6]
- A0J50_01525: DNA-directed RNA polymerase subunit omega [K03060; EC 2.7.7.6]

This pathway is RNA polymerase - Acinetobacter sp. DUT-2.
KEGG pathway acw03020
Class: Genetic Information Processing > Transcription
